One subsystem of Path2Models BMID000000141650, a genome-scale metabolic model of Cyanothece sp. (strain PCC 8801): 6 reactions and 4 genes.
The model assigns no subsystems; reactions are grouped by the KEGG pathway of their KEGG reaction, so a group may be only a fragment of its pathway. Arrows are two-way because the pipeline did not curate directions.

- AMP + a [lipoyl-carrier protein] N6-lipoyl-L-lysine ⇌ lipoyl-AMP(1-) + apoprotein in the intracellular. R07771 (EC 2.7.7.63), encoded by PCC8801_2744.
- H(+) + lipoate + ATP ⇌ diphosphate(3-) + lipoyl-AMP(1-) in the intracellular. ATP:lipoate adenylyltransferase (EC 2.7.7.63), encoded by PCC8801_2744.
- holo-[acyl-carrier protein] + a [lipoyl-carrier protein] N6-lipoyl-L-lysine ⇌ Lipoyl-[acp] + apoprotein in the intracellular. lipoyl-[acp]:protein N6-lipoyltransferase (EC 2.3.1.181), encoded by PCC8801_2876.
- 2 5'-deoxyadenosine + 2 L-methionine zwitterion + Lipoyl-[acp] ⇌ 2 S-adenosyl-L-methionine + 2 a sulfur acceptor + octanoyl-[acyl-carrier protein] in the intracellular. octanoyl-[acp]:sulfur sulfurtransferase (EC 2.8.1.8), encoded by PCC8801_2940 or PCC8801_3569.
- 2 5'-deoxyadenosine + 2 L-methionine zwitterion + a [lipoyl-carrier protein] N6-lipoyl-L-lysine ⇌ 2 S-adenosyl-L-methionine + Protein N6-(octanoyl)lysine + 2 a sulfur acceptor in the intracellular. protein N6-(octanoyl)lysine:sulfur sulfurtransferase (EC 2.8.1.8), encoded by PCC8801_2940 or PCC8801_3569.
- apoprotein + octanoyl-[acyl-carrier protein] ⇌ Protein N6-(octanoyl)lysine + holo-[acyl-carrier protein] in the intracellular. octanoyl-[acp]:protein N6-octanoyltransferase (EC 2.3.1.181), encoded by PCC8801_2876.

Subsystem: Lipoic acid metabolism